AGORA2 Acinetobacter baumannii AB 908 13: Vitamin B12 metabolism
Organism: Acinetobacter baumannii AB 908 13
13 reactions and 7 genes.

- ATP + Cobinamide + H+ <-> Adenosyl cobinamide + triphosphate(5-) in the cytosol. Cobinamide adenyltransferase (EC 2.5.1.17), no gene assigned.
- Adenosyl cobinamide + ATP -> Adenosyl cobinamide phosphate + ADP + H+ in the cytosol. Adenosyl cobinamide kinase (EC 2.7.1.156), encoded by B763_RS0119105.
- Adenosyl cobinamide phosphate + GTP + H+ -> Adenosine-GDP-cobinamide + Diphosphate in the cytosol. Adenosyl cobinamide phosphate guanyltransferase (EC 2.7.1.156), encoded by 1221267.3.3666_35.peg.
- Adenosine-GDP-cobinamide + N1-(alpha-D-ribosyl)-5,6-dimethylbenzimidazole -> Adenosylcobalamin + GMP + H+ in the cytosol. Adenosylcobalamin 5-phosphate synthase (EC 3.1.3.73), encoded by 1221267.3.3662_37.peg.
- Adenosyl cobinamide + GTP -> Adenosyl cobinamide phosphate + GDP + H+ in the cytosol. Adenosyl cobinamide kinase (GTP) (EC 2.7.1.156), encoded by B763_RS0119105.
- 2 S-Adenosyl-L-methionine + Coproporphyrinogen III -> 2 CO2 + 2 5-Deoxyadenosine + 2 L-methionine + Protoporphyrinogen IX in the cytosol. Oxygen Independent coproporphyrinogen-III oxidase (EC 1.3.99.22), no gene assigned.
- 3 Fumarate + Protoporphyrinogen IX -> Protoporphyrin + 3 Succinate in the cytosol. protoporphyrinogen oxidase (anaerobic) (EC 1.3.3.4), no gene assigned.
- ATP + Cob(I)yrinate a,c diamide + H+ -> Adenosyl cobyrinate diamide + triphosphate(5-) in the cytosol. cob(I)yrinic acid a,c-diamide adenosyltransferase (EC 2.5.1.17), encoded by 1221267.3.3244_31.peg.
- N1-(5-Phospho-alpha-D-ribosyl)-5,6-dimethylbenzimidazole + H2O -> phosphate + N1-(alpha-D-ribosyl)-5,6-dimethylbenzimidazole in the cytosol. alpha-ribazole 5-phosphate phosphatase (EC 3.1.3.-), encoded by B763_RS0119095.
- S-Adenosyl-L-methionine + Uroporphyrinogen III <-> S-Adenosyl-L-homocysteine + H+ + Precorrin 1 in the cytosol. S adenosyl L methionine uroporphyrinogen III C methyltransferase, encoded by B763_RS0113205.
- S-Adenosyl-L-methionine + Precorrin 1 <-> S-Adenosyl-L-homocysteine + dihydrosirohydrochlorin in the cytosol. S adenosyl L methionine precorrin 1 C methyltransferase, encoded by B763_RS0113205.
- dihydrosirohydrochlorin + NAD+ -> H+ + NADH + sirohydrochlorin in the cytosol. sirohydrochlorin dehydrogenase (NAD) (EC 1.3.1.76, 2.1.1.107), encoded by 1221267.3.2538_1_2.peg or 1221267.3.2538_1_2.peg.
- Fe2+ + sirohydrochlorin -> 3 H+ + Siroheme in the cytosol. sirohydrochlorin ferrochelatase (EC 2.1.1.107, 1.3.1.76, 4.99.1.4), encoded by B763_RS0113205.

Genes: 1221267.3.3666_35.peg, B763_RS0119105, 1221267.3.3662_37.peg, 1221267.3.3244_31.peg, B763_RS0113205, B763_RS0119095, 1221267.3.2538_1_2.peg